Arginine and proline metabolism in Faecalibacterium prausnitzii A2 165
Subsystem of EMBL GEMs Faecalibacterium prausnitzii A2 165, a genome-scale metabolic model of Faecalibacterium prausnitzii A2 165. It holds 21 reactions and 18 genes.
The model file names no subsystems; reactions are grouped by the subsystem or pathway that their identifiers have in BiGG, VMH, KEGG or MetaCyc, so a group may be only a fragment of its pathway.

- N2-Acetyl-L-ornithine + H2O => Acetate + Ornithine in the cytosol. Acetylornithine deacetylase (EC 3.5.1.16), no gene assigned.
- Carbamoyl phosphate + Ornithine <=> L-Citrulline + H+ + Phosphate in the cytosol. Ornithine carbamoyltransferase (EC 2.1.3.3), encoded by WP_005928855.1 or WP_005929339.1.
- L-Aspartate + ATP + L-Citrulline => AMP + N(omega)-(L-Arginino)succinate + H+ + Diphosphate in the cytosol. Argininosuccinate synthase (EC 6.3.4.5), encoded by WP_005928879.1.
- N(omega)-(L-Arginino)succinate <=> L-Arginine + Fumarate in the cytosol. Argininosuccinate lyase (EC 4.3.2.1), encoded by WP_005928872.1.
- L-Arginine + H+ => Agmatine + CO2 in the cytosol. Arginine decarboxylase (EC 4.1.1.19), encoded by WP_005932972.1.
- Agmatine + H2O => Putrescine + Urea in the cytosol. Agmatinase (EC 3.5.3.11), encoded by WP_005932969.1.
- S-Adenosylmethioninamine + Putrescine => 5-Methylthioadenosine + H+ + Spermidine in the cytosol. Spermidine synthase (EC 2.5.1.16), encoded by WP_005932970.1.
- 5-Methylthioadenosine + H2O => 5-Methylthio-D-ribose + Adenine in the cytosol. Methylthioadenosine nucleosidase (EC 3.2.2.9), encoded by WP_005934705.1.
- H+ + Ornithine => CO2 + Putrescine in the cytosol. Ornithine Decarboxylase (EC 4.1.1.17), encoded by WP_005932972.1.
- N2-Acetyl-L-ornithine + 2-Oxoglutarate <=> N-Acetyl-L-glutamate 5-semialdehyde + L-Glutamate in the cytosol. Acetylornithine transaminase (EC 2.6.1.11), encoded by WP_035393208.1.
- N-Acetyl-L-glutamate 5-semialdehyde + NADP+ + Phosphate <=> N-Acetyl-L-glutamyl 5-phosphate + H+ + NADPH in the cytosol. N-acetyl-g-glutamyl-phosphate reductase (EC 1.2.1.38), encoded by WP_005928869.1.
- Acetyl-CoA + L-Glutamate => N-Acetyl-L-glutamate + CoA + H+ in the cytosol. N-acetylglutamate synthase (EC 2.3.1.1), encoded by WP_005928866.1.
- N-Acetyl-L-glutamate + ATP => N-Acetyl-L-glutamyl 5-phosphate + ADP in the cytosol. Acetylglutamate kinase (EC 2.7.2.8), encoded by WP_035393210.1.
- ATP + L-Glutamate => ADP + L-Glutamate 5-phosphate in the cytosol. Glutamate 5-kinase (EC 2.7.2.11), encoded by WP_005932727.1.
- L-Glutamate 5-phosphate + H+ + NADPH => L-Glutamate 5-semialdehyde + NADP+ + Phosphate in the cytosol. Glutamate-5-semialdehyde dehydrogenase (EC 1.2.1.41), encoded by WP_005932725.1.
- L-Glutamate 5-semialdehyde => 1-Pyrroline-5-carboxylate + H+ + H2O in the cytosol. L-glutamate 5-semialdehyde dehydratase (spontaneous), spontaneous (no gene).
- 1-Pyrroline-5-carboxylate + 2 H+ + NADPH => NADP+ + L-Proline in the cytosol. Pyrroline-5-carboxylate reductase (EC 1.5.1.2), encoded by WP_005932729.1.
- 1-Pyrroline-5-carboxylate + 2 H+ + NADH => NAD+ + L-Proline in the cytosol. Pyrroline-5-carboxylate reductase(nadh) (EC 1.5.99.8), encoded by WP_005932729.1.
- S-Adenosyl-L-methionine + H+ => S-Adenosylmethioninamine + CO2 in the cytosol. Adenosylmethionine decarboxylase (EC 4.1.1.50), no gene assigned.
- 2 ATP + L-Glutamine + H2O + Bicarbonate => 2 ADP + Carbamoyl phosphate + L-Glutamate + 2 H+ + Phosphate in the cytosol. Carbamoyl-phosphate synthase (glutamine-hydrolysing) (EC 6.3.5.5), encoded by WP_005929268.1 or (WP_005928905.1 and WP_005929268.1) or (WP_005929265.1 and WP_005929268.1).
- H+ + NADH + Succinic semialdehyde <=> Gamma-hydroxybutyrate + NAD+ in the cytosol. Gamma-hydroxybutyrate dehydrogenase (NADH) (EC 1.1.1.61), no gene assigned.